One subsystem of Saccharomyces cerevisiae S288C_GCF_000146045.2.faa (wupeng1998/PEAR), a genome-scale metabolic model of Saccharomyces cerevisiae S288C: 3 reactions and 4 genes.
The model file names no subsystems; reactions are grouped by the subsystem or pathway that their identifiers have in BiGG, VMH, KEGG or MetaCyc, so a group may be only a fragment of its pathway.

- ATP + H+ + Lipoate -> Lipoyl-AMP + Diphosphate in the cytosol. Lipoate-ATP adenylate transferase, encoded by NP_012489.2.
- Phosphate + N Ribosylnicotinamide <-> Nicotinamide + Alpha-D-Ribose 1-phosphate + H+ in the cytosol. Purine-nucleoside phosphorylase, no gene assigned.
- Hydrogen peroxide + Reduced thioredoxin -> 2 H2O + Oxidized thioredoxin in the cytosol. Hydrogen peroxide reductase (thioredoxin) (EC 1.11.1.15, 1.11.1.16), encoded by (NP_010741.1 and NP_011725.3) or (NP_010741.1 and NP_013144.1).

Genes: NP_012489.2, NP_010741.1, NP_011725.3, NP_013144.1

Subsystem: Cofactor and Prosthetic Group Metabolism